MetaCyc:L-proline biosynthesis III (from L-ornithine) in an organism or community that the file does not name
Subsystem of Model Exported from COBRA Toolbox (emilpaulitz/PCM), a genome-scale metabolic model of an organism or community that the file does not name. It holds 4 reactions.

1. L-ornithine:2-oxo-acid aminotransferase (R00667), EC 2.6.1.13
   alpha-Ketoglutarate, 2-Oxoglutarate + L-Ornithine + H+, proton + 0.448643 prot_standard -> Glutamate + L-glutamic  (chloroplast)
   Note: Evidence and GPR from Uniprot or BRENDA

2. L-ornithine:2-oxo-acid aminotransferase (reversible) (R00667_REV), EC 2.6.1.13
   Glutamate + L-glutamic + 0.448643 prot_standard -> alpha-Ketoglutarate, 2-Oxoglutarate + L-Ornithine + H+, proton  (chloroplast)
   Note: Evidence and GPR from Uniprot or BRENDA

3. (spontaneous) (reversible) (R03314_REV)
   H2O, water + H+, proton + (S)-1-pyrroline-5-carboxylate -> L-glutamic  (chloroplast)

4. (spontaneous) (R03314)
   L-glutamic -> H2O, water + H+, proton + (S)-1-pyrroline-5-carboxylate  (chloroplast)